A KEGG organism pathway
Organism: Shewanella sp. MR-4 (Prokaryotes > Bacteria > other Gammaproteobacteria > Shewanella)
The steps and any description are KEGG's general ones. This genome's genes are matched to them by orthology.

Genes:
* Shewmr4_1770: DNA polymerase III, epsilon subunit [K02342; EC 2.7.7.7]
* Shewmr4_2157: DNA polymerase III, epsilon subunit [K02342; EC 2.7.7.7]
* Shewmr4_1516: Exonuclease, RNase T and DNA polymerase III [K02342; EC 2.7.7.7]
* Shewmr4_2626: DNA polymerase III, alpha subunit [K02337; EC 2.7.7.7]
* Shewmr4_2254: DNA polymerase III, subunits gamma and tau [K02343; EC 2.7.7.7]
* Shewmr4_1662: DNA polymerase III, delta prime subunit [K02341; EC 2.7.7.7]
* Shewmr4_0995: DNA polymerase III, delta subunit [K02340; EC 2.7.7.7]
* Shewmr4_1131: DNA polymerase III chi subunit, HolC [K02339; EC 2.7.7.7]
* Shewmr4_0002: DNA polymerase III, beta subunit [K02338; EC 2.7.7.7]
* Shewmr4_3248: primary replicative DNA helicase [K02314; EC 5.6.2.3]
* Shewmr4_2907: DNA primase [K02316; EC 2.7.7.101]
* Shewmr4_3419: single-strand binding protein [K03111]
* Shewmr4_2158: ribonuclease H [K03469; EC 3.1.26.4]
* Shewmr4_2627: RNase HII [K03470; EC 3.1.26.4]
* Shewmr4_3905: DNA polymerase I [K02335; EC 2.7.7.7]
* Shewmr4_1508: DNA ligase, NAD-dependent [K01972; EC 6.5.1.2]

The pathway described above: DNA replication - Shewanella sp. MR-4
KEGG pathway she03030
Class: Genetic Information Processing > Replication and repair

A complex network of interacting proteins and enzymes is required for DNA replication. Generally, DNA replication follows a multistep enzymatic pathway. At the DNA replication fork, a DNA helicase (DnaB or MCM complex) precedes the DNA synthetic machinery and unwinds the duplex parental DNA in cooperation with the SSB or RPA. On the leading strand, replication occurs continuously in a 5 to 3 direction, whereas on the lagging strand, DNA replication occurs discontinuously by synthesis and joining of short Okazaki fragments. In prokaryotes, the leading strand replication apparatus consists of a DNA polymerase (pol III core), a sliding clamp (beta), and a clamp loader (gamma delta complex). The DNA primase (DnaG) is needed to form RNA primers. Normally, during replication of the lagging-strand DNA template, an RNA primer is removed either by an RNase H or by the 5 to 3 exonuclease activity of DNA pol I, and the DNA ligase joins the Okazaki fragments. In eukaryotes, three DNA polymerases (alpha, delta, and epsilon) have been identified. DNA primase forms a permanent complex with DNA polymerase alpha. PCNA and RFC function as a clamp and a clamp loader. FEN 1 and RNase H1 remove the RNA from the Okazaki fragments and DNA ligase I joins the DNA.
